The Consensus Genome-Scale Metabolic Model of Yeast (hongzhonglu/digital_cell_course): Transport [c, gm]
Organism: Saccharomyces cerevisiae S288C
6 reactions.

1. H2O transport, cytoplasm-Golgi membrane (r_3662)
   H2O [cytoplasm] <=> H2O [Golgi membrane]

2. phosphate transport, cytoplasm-Golgi membrane (r_3663)
   phosphate [cytoplasm] <=> phosphate [Golgi membrane]

3. H+ transport, cytoplasm-Golgi membrane (r_3664)
   H+ [cytoplasm] <=> H+ [Golgi membrane]

4. carbon dioxide transport, cytoplasm-Golgi membrane (r_3665)
   carbon dioxide [cytoplasm] <=> carbon dioxide [Golgi membrane]

5. ATP transport, cytoplasm-Golgi membrane (r_3666)
   ATP [cytoplasm] <=> ATP [Golgi membrane]

6. ADP transport, cytoplasm-Golgi membrane (r_3667)
   ADP [cytoplasm] <=> ADP [Golgi membrane]